Path2Models BMID000000142412: Glycerolipid metabolism
Organism: Singulisphaera acidiphila (strain ATCC BAA-1392 / DSM 18658 / VKM B-2454 / MOB10)
9 reactions and 10 genes.
The model assigns no subsystems; reactions are grouped by the KEGG pathway of their KEGG reaction, so a group may be only a fragment of its pathway. Arrows are two-way because the pipeline did not curate directions.

1. ATP:(R)-glycerate 3-phosphotransferase, EC 2.7.1.31
   H(+) + 3-phospho-D-glycerate + ADP <=> D-glycerate + ATP  (intracellular)
   Genes: Sinac_5350

2. UDPglucose:1,2-diacylglycerol 3-D-glucosyltransferase, EC 2.4.1.157
   H(+) + UDP + 3-D-Glucosyl-1,2-diacylglycerol <=> UDP-D-glucose(2-) + 1,2-diacyl-sn-glycerol  (intracellular)
   Genes: Sinac_0207

3. ATP:1,2-diacylglycerol 3-phosphotransferase, EC 2.7.1.107
   H(+) + a 1,2-diacylglycerol-3-phosphate + ADP <=> ATP + 1,2-diacyl-sn-glycerol  (intracellular)
   Genes: Sinac_2986

4. 1,2-diacyl-sn-glycerol 3-phosphate phosphohydrolase, EC 3.1.3.4, 3.1.3.81
   1,2-diacyl-sn-glycerol + phosphate <=> a 1,2-diacylglycerol-3-phosphate + H2O  (intracellular)
   Genes: Sinac_2986

5. acyl-CoA:1-acyl-sn-glycerol-3-phosphate 2-O-acyltransferase, EC 2.3.1.51
   a 1,2-diacylglycerol-3-phosphate + CoA <=> 1-acyl-sn-glycerol 3-phosphate + acyl-CoA  (intracellular)
   Genes: Sinac_2231 or Sinac_2250 or Sinac_7153

6. acyl-CoA:sn-glycerol-3-phosphate 1-O-acyltransferase, EC 2.3.1.15
   CoA + 1-acyl-sn-glycerol 3-phosphate <=> acyl-CoA + sn-glycerol 3-phosphate(2-)  (intracellular)
   Genes: Sinac_1367 or Sinac_3099

7. ATP:glycerol 3-phosphotransferase, EC 2.7.1.30
   H(+) + sn-glycerol 3-phosphate(2-) + ADP <=> ATP + alditol  (intracellular)
   Genes: Sinac_3235

8. sn-glycerol-3-phosphate phosphohydrolase, EC 3.1.3.21
   H2O + sn-glycerol 3-phosphate(2-) <=> alditol + phosphate  (intracellular)
   Genes: Sinac_3235

9. ATP:glycerone phosphotransferase, EC 2.7.1.29
   H(+) + ADP + glycerone phosphate <=> ATP + glycerone  (intracellular)
   Genes: Sinac_3843